A KEGG organism pathway
Organism: Cobetia sp. 4B (Prokaryotes > Bacteria > other Gammaproteobacteria > Cobetia)
Derived from the reference map by orthology, which does not show that the pathway is active here.

Reactions:
  D-Glucose 1-phosphate => UDP-glucose. UTP + D-Glucose 1-phosphate <=> Diphosphate + UDP-glucose (R00289, EC 2.7.7.9). Catalysed by UTP--glucose-1-phosphate uridylyltransferase: galU (H2O77_08865).
  D-Glucose 1-phosphate <=> D-Glucose 6-phosphate (R08639, EC 5.4.2.2). Catalysed by phosphomannomutase / phosphoglucomutase: H2O77_16125.
  D-Glucose => D-Glucose 6-phosphate. ATP + D-Glucose <=> ADP + D-Glucose 6-phosphate (R00299, EC 2.7.1.2). Catalysed by glucokinase: glk (H2O77_13570).
  D-Glucose 6-phosphate <=> D-Fructose 6-phosphate (R00771, EC 5.3.1.9). Catalysed by glucose-6-phosphate isomerase: pgi (H2O77_05485), pgi (H2O77_13580).
  Maltose => D-Glucose. Maltose + H2O <=> 2 D-Glucose (R00028, EC 3.2.1.20). Catalysed by alpha-glucosidase: H2O77_06860, H2O77_06870, H2O77_06875, H2O77_06885.
  Sucrose => D-Glucose + D-Fructose. Sucrose + H2O <=> D-Fructose + D-Glucose (R00801, EC 3.2.1.20). Catalysed by alpha-glucosidase: H2O77_06860, H2O77_06870, H2O77_06875, H2O77_06885.
  D-Fructose => D-Fructose 6-phosphate. ATP + D-Fructose <=> ADP + D-Fructose 6-phosphate (R00760, EC 2.7.1.4). Catalysed by fructokinase: H2O77_13585.

This pathway is Starch and sucrose metabolism - Cobetia sp. 4B.
KEGG pathway cobb00500
Class: Metabolism > Carbohydrate metabolism
